One subsystem of C_beijerinckii_13821 (DriesClose/Validation-PaRMMoSaHN), a genome-scale metabolic model of an organism or community that the file does not name: 3 reactions.

reaction | equation | compartment | EC | gene rule | PMID
3-oxoadipate:NAD+ oxidoreductase | H+ + NADH + Maleylacetate => NAD + 3-Oxoadipate | cytosol | 1.3.1.32 | - | -
3-oxoadipate:NADP+ oxidoreductase | H+ + NADPH + Maleylacetate => NADP + 3-Oxoadipate | cytosol | 1.3.1.32 | - | -
maleylacetate reductase | H+ + NADH + 5-Methylmaleylacetate => NAD + 2-Methyl-3-oxoadipate | cytosol | 1.3.1.32 | - | -

Subsystem: gamma-resorcylate degradation II